A KEGG organism pathway
Organism: Pseudomonas aeruginosa YL84 (Prokaryotes > Bacteria > other Gammaproteobacteria > Pseudomonas)
Projected from a reference pathway through KEGG orthologs, so not all of it need apply to this organism.

Reaction sequence 1:
Step 1: Oxaloacetate + Propanoyl-CoA <=> 2-Methylcitrate. 2-Methylcitrate + CoA <=> Propanoyl-CoA + Oxaloacetate + H2O (R00931, EC 2.3.3.5). Catalysed by 2-methylcitrate synthase: AI22_11485.
Step 2: 2-Methylcitrate => 2-Methyl-trans-aconitate. 2-Methylcitrate <=> 2-Methyl-trans-aconitate + H2O (R11263, EC 4.2.1.117). Catalysed by 2-methylcitrate dehydratase (2-methyl-trans-aconitate forming): AI22_11480.
Step 3: 2-Methyl-trans-aconitate <=> (Z)-But-2-ene-1,2,3-tricarboxylate (R11264, EC 5.3.3.-). Catalysed by 2-methylaconitate isomerase: AI22_11475.
* Alternative to steps 2-3: 2-Methylcitrate => (Z)-But-2-ene-1,2,3-tricarboxylate. 2-Methylcitrate <=> (Z)-But-2-ene-1,2,3-tricarboxylate + H2O (R04424, EC 4.2.1.79). Catalysed by 2-methylcitrate dehydratase: prpD (AI22_11470).
Step 4: (Z)-But-2-ene-1,2,3-tricarboxylate <=> (2S,3R)-3-Hydroxybutane-1,2,3-tricarboxylate. (2S,3R)-3-Hydroxybutane-1,2,3-tricarboxylate <=> (Z)-But-2-ene-1,2,3-tricarboxylate + H2O (R04425, EC 4.2.1.99). Catalysed by aconitate hydratase 2 / 2-methylisocitrate dehydratase: AI22_16925.
Step 5: (2S,3R)-3-Hydroxybutane-1,2,3-tricarboxylate <=> Succinate. (2S,3R)-3-Hydroxybutane-1,2,3-tricarboxylate <=> Pyruvate + Succinate (R00409, EC 4.1.3.30). Catalysed by methylisocitrate lyase: prpB (AI22_11490).
Step 6: Succinate => Fumarate. Quinone + Succinate <=> Hydroquinone + Fumarate (R02164, EC 1.3.5.1). Catalysed by succinate dehydrogenase flavoprotein subunit: sdhA (AI22_15885); succinate dehydrogenase iron-sulfur subunit: sdhB (AI22_15890); succinate dehydrogenase cytochrome b subunit: AI22_15875; succinate dehydrogenase membrane anchor subunit: AI22_15880.
Step 7: Fumarate => (S)-Malate. (S)-Malate <=> Fumarate + H2O (R01082, EC 4.2.1.2). Catalysed by fumarate hydratase, class I: AI22_10500; fumarate hydratase, class II: AI22_09800, fumC (AI22_11765).
Step 8: (S)-Malate => Oxaloacetate. (S)-Malate + Quinone <=> Oxaloacetate + Hydroquinone (R00361, EC 1.1.5.4). Catalysed by malate dehydrogenase (quinone): AI22_08890, AI22_25840.

Further reactions:
* Propanoyl-CoA <=> Propenoyl-CoA. Electron-transferring flavoprotein + Propanoyl-CoA <=> Reduced electron-transferring flavoprotein + Propenoyl-CoA (R04432, EC 1.3.8.1). Catalysed by butyryl-CoA dehydrogenase: AI22_21045.
* Propenoyl-CoA <=> 3-Hydroxypropionyl-CoA. 3-Hydroxypropionyl-CoA <=> Propenoyl-CoA + H2O (R03045, EC 4.2.1.17). Catalysed by enoyl-CoA hydratase: AI22_16110, AI22_26450; 3-hydroxyacyl-CoA dehydrogenase / enoyl-CoA hydratase / 3-hydroxybutyryl-CoA epimerase: AI22_16670; 3-hydroxyacyl-CoA dehydrogenase / enoyl-CoA hydratase / 3-hydroxybutyryl-CoA epimerase / enoyl-CoA isomerase: fadB (AI22_23550).
* 3-Oxopropanoate => Acetyl-CoA. 3-Oxopropanoate + CoA + NAD+ <=> Acetyl-CoA + CO2 + NADH + H+ (R00705, EC 1.2.1.18, 1.2.1.27). Catalysed by malonate-semialdehyde dehydrogenase (acetylating) / methylmalonate-semialdehyde dehydrogenase: AI22_11230, AI22_26340, AI22_03230.
* 3-Oxopropanoate => Acetyl-CoA. 3-Oxopropanoate + CoA + NADP+ <=> Acetyl-CoA + CO2 + NADPH + H+ (R00706, EC 1.2.1.18). Catalysed by malonate-semialdehyde dehydrogenase (acetylating) / methylmalonate-semialdehyde dehydrogenase: AI22_11230, AI22_26340, AI22_03230.
* Propanoyl-CoA <=> Propionyladenylate. Propionyladenylate + CoA <=> AMP + Propanoyl-CoA (R00926, EC 6.2.1.1, 6.2.1.17). Catalysed by acetyl-CoA synthetase: AI22_08265, AI22_11935, AI22_21060; propionyl-CoA synthetase: AI22_26330.
* Propionyladenylate <=> Propanoate. ATP + Propanoate <=> Diphosphate + Propionyladenylate (R01354, EC 6.2.1.1, 6.2.1.17). Catalysed by acetyl-CoA synthetase: AI22_08265, AI22_11935, AI22_21060; propionyl-CoA synthetase: AI22_26330.
* Propanoate <=> Propanoyl-CoA. ATP + Propanoate + CoA <=> ADP + Orthophosphate + Propanoyl-CoA (R00920, EC 6.2.1.13). Catalysed by acetate---CoA ligase (ADP-forming): AI22_06995, AI22_13065.
* Propanoyl phosphate <=> Propanoyl-CoA. Propanoyl-CoA + Orthophosphate <=> Propanoyl phosphate + CoA (R00921, EC 2.3.1.8). Catalysed by phosphate acetyltransferase: AI22_11670.
* Thiamin diphosphate + 2-Oxobutanoate => 2-(alpha-Hydroxypropyl)thiamine diphosphate. 2-Oxobutanoate + Thiamin diphosphate <=> 2-(alpha-Hydroxypropyl)thiamine diphosphate + CO2 (R10996, EC 1.2.4.4). Catalysed by 2-oxoisovalerate dehydrogenase E1 component subunit alpha: AI22_19470, AI22_25665; 2-oxoisovalerate dehydrogenase E1 component subunit beta: AI22_19475, AI22_25660.
* 2-(alpha-Hydroxypropyl)thiamine diphosphate + Enzyme N6-(lipoyl)lysine <=> Enzyme N6-(S-propyldihydrolipoyl)lysine + Thiamin diphosphate (R10997, EC 1.2.4.4). Catalysed by 2-oxoisovalerate dehydrogenase E1 component subunit alpha: AI22_19470, AI22_25665; 2-oxoisovalerate dehydrogenase E1 component subunit beta: AI22_19475, AI22_25660.
* Enzyme N6-(S-propyldihydrolipoyl)lysine => Enzyme N6-(dihydrolipoyl)lysine + Propanoyl-CoA. Propanoyl-CoA + Enzyme N6-(dihydrolipoyl)lysine <=> CoA + Enzyme N6-(S-propyldihydrolipoyl)lysine (R10998, EC 2.3.1.168). Catalysed by 2-oxoisovalerate dehydrogenase E2 component (dihydrolipoyl transacylase): AI22_19480, AI22_25655.
* Enzyme N6-(dihydrolipoyl)lysine => Enzyme N6-(lipoyl)lysine. Enzyme N6-(dihydrolipoyl)lysine + NAD+ <=> Enzyme N6-(lipoyl)lysine + NADH + H+ (R07618, EC 1.8.1.4). Catalysed by dihydrolipoyl dehydrogenase: AI22_15905, AI22_07750, AI22_19485.
* Propanoate <=> Propanoyl phosphate. ATP + Propanoate <=> ADP + Propanoyl phosphate (R01353, EC 2.7.2.1). Catalysed by acetate kinase: AI22_11675.
* Propenoyl-CoA => Propanoyl-CoA. Propanoyl-CoA + NADP+ <=> Propenoyl-CoA + NADPH + H+ (R00919, EC 1.3.1.-). Catalysed by acrylyl-CoA reductase (NADPH): AI22_17195.
* 3-Oxopropanoate <=> beta-Alanine. L-Alanine + 3-Oxopropanoate <=> Pyruvate + beta-Alanine (R00907, EC 2.6.1.18). Catalysed by beta-alanine--pyruvate transaminase: AI22_03220, AI22_05270.
* Acetyl-CoA => Malonyl-CoA. ATP + Acetyl-CoA + HCO3- <=> ADP + Orthophosphate + Malonyl-CoA (R00742, EC 6.4.1.2). Catalysed by acetyl-CoA carboxylase, biotin carboxylase subunit: AI22_07655, AI22_01405; acetyl-CoA carboxylase carboxyl transferase subunit alpha: AI22_26690; acetyl-CoA carboxylase carboxyl transferase subunit beta: AI22_24060; acetyl-CoA carboxylase biotin carboxyl carrier protein: AI22_07660, AI22_01410.
* (S)-Methylmalonate semialdehyde => Propanoyl-CoA. (S)-Methylmalonate semialdehyde + CoA + NAD+ <=> Propanoyl-CoA + CO2 + NADH + H+ (R00935, EC 1.2.1.27). Catalysed by malonate-semialdehyde dehydrogenase (acetylating) / methylmalonate-semialdehyde dehydrogenase: AI22_11230, AI22_26340, AI22_03230.
* Succinate <=> Succinyl-CoA. ATP + Succinate + CoA <=> ADP + Orthophosphate + Succinyl-CoA (R00405, EC 6.2.1.5). Catalysed by succinyl-CoA synthetase alpha subunit: AI22_15915; succinyl-CoA synthetase beta subunit: sucC (AI22_15910).

This pathway is Propanoate metabolism - Pseudomonas aeruginosa YL84.
KEGG pathway paeg00640
Class: Metabolism > Carbohydrate metabolism

Modules complete in this genome:
* Methylcitrate cycle (M00982)
